Pathway: 2-Oxocarboxylic acid metabolism - Chryseotalea sp. WA131a
KEGG pathway chrw01210
Organism: Chryseotalea sp. WA131a (Prokaryotes > Bacteria > Bacteroidota > Chryseotalea)
Projected from a reference pathway through KEGG orthologs, so not all of it need apply to this organism.
Only part of this genome's gene assignments is listed here.
Class: Pathway map

2-Oxocarboxylic acids, also called 2-oxo acids and alpha-keto acids, are the most elementary set of metabolites that includes pyruvate (2-oxopropanoate), 2-oxobutanoate, oxaloacetate (2-oxosuccinate) and 2-oxoglutarate. This diagram illustrates the architecture of chain extension and modification reaction modules for 2-oxocarboxylic acids. The chain extension module RM001 is a tricarboxylic pathway where acetyl-CoA derived carbon is used to extend the chain length by one. The chain modification modules RM002 (including RM032) and RM033, together with a reductive amination step (RC00006 or RC00036), generate basic and branched-chain amino acids, respectively. The modification module RM030 is used in the biosynthesis of glucosinolates, a class of plant secondary metabolites, for conversion to oxime followed by addition of thio-glucose moiety. Furthermore, the chain extension from 2-oxoadipate to 2-oxosuberate is followed by coenzyme B biosynthesis in methonogenic archaea.

## Leucine biosynthesis, 2-oxoisovalerate => 2-oxoisocaproate (module M00432, complete in this genome)
(1) 3-Methyl-2-oxobutanoic acid + Acetyl-CoA => alpha-Isopropylmalate. Reaction R01213.
(2) alpha-Isopropylmalate => (2R,3S)-3-Isopropylmalate. alpha-Isopropylmalate <=> 2-Isopropylmaleate + H2O (R03968, EC 4.2.1.33). Catalysed by 3-isopropylmalate/(R)-2-methylmalate dehydratase large subunit: leuC (KA713_18750); 3-isopropylmalate/(R)-2-methylmalate dehydratase small subunit: leuD (KA713_18745). Then: (2R,3S)-3-Isopropylmalate <=> 2-Isopropylmaleate + H2O (R04001, EC 4.2.1.33). Catalysed by 3-isopropylmalate/(R)-2-methylmalate dehydratase large subunit: leuC; 3-isopropylmalate/(R)-2-methylmalate dehydratase small subunit: leuD.
(3) (2R,3S)-3-Isopropylmalate => 4-Methyl-2-oxopentanoate. (2R,3S)-3-Isopropylmalate + NAD+ <=> (2S)-2-Isopropyl-3-oxosuccinate + NADH + H+ (R04426, EC 1.1.1.85). Catalysed by 3-isopropylmalate dehydrogenase: leuB (KA713_18740). Then: 4-Methyl-2-oxopentanoate + CO2 <=> (2S)-2-Isopropyl-3-oxosuccinate (R01652). Non-enzymatic.

## Valine/isoleucine biosynthesis, pyruvate => valine / 2-oxobutanoate => isoleucine (module M00019, partly present)
(1) Pyruvate => (S)-2-Acetolactate. (S)-2-Acetolactate + CO2 <=> 2 Pyruvate (R00226, EC 2.2.1.6). Catalysed by acetolactate synthase I/II/III large subunit: ilvB (KA713_20065).
(2) (S)-2-Acetolactate <=> 3-Hydroxy-3-methyl-2-oxobutanoic acid (R05071, EC 1.1.1.86). Catalysed by ketol-acid reductoisomerase: ilvC (KA713_20075).
(3) 3-Hydroxy-3-methyl-2-oxobutanoic acid => (R)-2,3-Dihydroxy-3-methylbutanoate. (R)-2,3-Dihydroxy-3-methylbutanoate + NADP+ <=> 3-Hydroxy-3-methyl-2-oxobutanoic acid + NADPH + H+ (R04440, EC 1.1.1.86). Catalysed by ketol-acid reductoisomerase: ilvC.
Alternative to steps 2-3: (S)-2-Acetolactate => (R)-2,3-Dihydroxy-3-methylbutanoate. (R)-2,3-Dihydroxy-3-methylbutanoate + NADP+ <=> (S)-2-Acetolactate + NADPH + H+ (R04439, EC 1.1.1.86). Catalysed by ketol-acid reductoisomerase: ilvC.
(4) (R)-2,3-Dihydroxy-3-methylbutanoate => 3-Methyl-2-oxobutanoic acid. (R)-2,3-Dihydroxy-3-methylbutanoate <=> 3-Methyl-2-oxobutanoic acid + H2O (R04441, EC 4.2.1.9). Catalysed by dihydroxy-acid dehydratase: ilvD (KA713_20060).
(5) 3-Methyl-2-oxobutanoic acid <=> L-Valine. Reaction R01214.
(6) New starting compound: 2-Oxobutanoate => (S)-2-Aceto-2-hydroxybutanoate. Pyruvate + 2-Oxobutanoate <=> (S)-2-Aceto-2-hydroxybutanoate + CO2 (R08648, EC 2.2.1.6). Catalysed by acetolactate synthase I/II/III large subunit: ilvB.
(7) (S)-2-Aceto-2-hydroxybutanoate <=> (R)-3-Hydroxy-3-methyl-2-oxopentanoate (R05069, EC 1.1.1.86). Catalysed by ketol-acid reductoisomerase: ilvC.
(8) (R)-3-Hydroxy-3-methyl-2-oxopentanoate => (R)-2,3-Dihydroxy-3-methylpentanoate. (R)-2,3-Dihydroxy-3-methylpentanoate + NADP+ <=> (R)-3-Hydroxy-3-methyl-2-oxopentanoate + NADPH + H+ (R05068, EC 1.1.1.86). Catalysed by ketol-acid reductoisomerase: ilvC.
(9) (R)-2,3-Dihydroxy-3-methylpentanoate => (S)-3-Methyl-2-oxopentanoic acid. (R)-2,3-Dihydroxy-3-methylpentanoate <=> (S)-3-Methyl-2-oxopentanoic acid + H2O (R05070, EC 4.2.1.9). Catalysed by dihydroxy-acid dehydratase: ilvD.
(10) (S)-3-Methyl-2-oxopentanoic acid <=> L-Isoleucine. Reaction R02199.

## Isoleucine biosynthesis, pyruvate => 2-oxobutanoate (module M00535, partly present)
(1) Pyruvate => (R)-2-Methylmalate. Reaction R07399.
(2) (R)-2-Methylmalate => 2-Methylmaleate. (R)-2-Methylmalate <=> 2-Methylmaleate + H2O (R03896, EC 4.2.1.35). Catalysed by 3-isopropylmalate/(R)-2-methylmalate dehydratase large subunit: leuC; 3-isopropylmalate/(R)-2-methylmalate dehydratase small subunit: leuD.
(3) 2-Methylmaleate => D-erythro-3-Methylmalate. 2-Methylmaleate + H2O <=> D-erythro-3-Methylmalate (R03898, EC 4.2.1.35). Catalysed by 3-isopropylmalate/(R)-2-methylmalate dehydratase large subunit: leuC; 3-isopropylmalate/(R)-2-methylmalate dehydratase small subunit: leuD.
(4) D-erythro-3-Methylmalate => 2-Oxobutanoate. 2-Oxobutanoate + CO2 + NADH + H+ <=> D-erythro-3-Methylmalate + NAD+ (R00994, EC 1.1.1.85). Catalysed by 3-isopropylmalate dehydrogenase: leuB.

## Further reactions
N-Acetyl-L-glutamate => N-Acetyl-L-glutamate 5-phosphate. ATP + N-Acetyl-L-glutamate <=> ADP + N-Acetyl-L-glutamate 5-phosphate (R02649, EC 2.7.2.8). Catalysed by acetylglutamate kinase: argB (KA713_05580).
N-Acetyl-L-glutamate 5-semialdehyde => N-Acetylornithine. N-Acetylornithine + 2-Oxoglutarate <=> N-Acetyl-L-glutamate 5-semialdehyde + L-Glutamate (R02283, EC 2.6.1.11). Catalysed by acetylornithine/N-succinyldiaminopimelate aminotransferase: KA713_05570.
2-Oxoglutarate => Succinyl-CoA. 2-Oxoglutarate + CoA + NAD+ <=> Succinyl-CoA + CO2 + NADH + H+ (R08549, EC 1.2.1.105). Catalysed by 2-oxoglutarate dehydrogenase E1 component: KA713_19740; dihydrolipoyl dehydrogenase: lpdA (KA713_12740), lpdA (KA713_19760).
2-Oxoadipate => Glutaryl-CoA. 2-Oxoadipate + CoA + NAD+ <=> Glutaryl-CoA + CO2 + NADH + H+ (R01933, EC 1.2.1.-). Catalysed by dihydrolipoyl dehydrogenase: lpdA.
Pyruvate => Acetyl-CoA. Pyruvate + CoA + NAD+ <=> Acetyl-CoA + CO2 + NADH + H+ (R00209, EC 1.2.1.104). Catalysed by pyruvate dehydrogenase E1 component subunit alpha: pdhA (KA713_11725); pyruvate dehydrogenase E1 component subunit beta: KA713_04210; dihydrolipoyl dehydrogenase: lpdA; pyruvate dehydrogenase E2 component (dihydrolipoyllysine-residue acetyltransferase): KA713_21170.
3-Methyl-2-oxobutanoic acid => 2-Methylpropanoyl-CoA. 3-Methyl-2-oxobutanoic acid + CoA + NAD+ <=> 2-Methylpropanoyl-CoA + CO2 + NADH + H+ (R01210, EC 1.2.1.25). Catalysed by dihydrolipoyl dehydrogenase: lpdA.
(S)-3-Methyl-2-oxopentanoic acid => (S)-2-Methylbutanoyl-CoA. (S)-3-Methyl-2-oxopentanoic acid + CoA + NAD+ <=> (S)-2-Methylbutanoyl-CoA + CO2 + NADH + H+ (R03171, EC 1.2.1.25). Catalysed by dihydrolipoyl dehydrogenase: lpdA.
alpha-Isopropylmalate => (2R,3S)-3-Isopropylmalate. (2R,3S)-3-Isopropylmalate <=> alpha-Isopropylmalate (R10170, EC 4.2.1.33). Catalysed by 3-isopropylmalate/(R)-2-methylmalate dehydratase large subunit: leuC; 3-isopropylmalate/(R)-2-methylmalate dehydratase small subunit: leuD.
(2R,3S)-3-Isopropylmalate => 4-Methyl-2-oxopentanoate. (2R,3S)-3-Isopropylmalate + NAD+ <=> 4-Methyl-2-oxopentanoate + CO2 + NADH + H+ (R10052, EC 1.1.1.85). Catalysed by 3-isopropylmalate dehydrogenase: leuB.
4-Methyl-2-oxopentanoate => 3-Methylbutanoyl-CoA. 4-Methyl-2-oxopentanoate + CoA + NAD+ <=> 3-Methylbutanoyl-CoA + CO2 + NADH + H+ (R01651, EC 1.2.1.25). Catalysed by dihydrolipoyl dehydrogenase: lpdA.
2-(2'-Methylthio)ethylmalic acid <=> 3-(2'-Methylthio)ethylmalic acid (R08620, EC 4.2.1.170). Catalysed by 3-isopropylmalate/(R)-2-methylmalate dehydratase large subunit: leuC.
2-(3'-Methylthio)propylmalic acid <=> 3-(3'-Methylthio)propylmalic acid (R08624, EC 4.2.1.170). Catalysed by 3-isopropylmalate/(R)-2-methylmalate dehydratase large subunit: leuC.
2-(4'-Methylthio)butylmalic acid <=> 3-(4'-Methylthio)butylmalic acid (R08628, EC 4.2.1.170). Catalysed by 3-isopropylmalate/(R)-2-methylmalate dehydratase large subunit: leuC.
2-(5'-Methylthio)pentylmalic acid <=> 3-(5'-Methylthio)pentylmalic acid (R08634, EC 4.2.1.170). Catalysed by 3-isopropylmalate/(R)-2-methylmalate dehydratase large subunit: leuC.
2-(6'-Methylthio)hexylmalic acid <=> 3-(6'-Methylthio)hexylmalic acid (R08641, EC 4.2.1.170). Catalysed by 3-isopropylmalate/(R)-2-methylmalate dehydratase large subunit: leuC.
2-(7'-Methylthio)heptylmalic acid <=> 3-(7'-Methylthio)heptylmalic acid (R08645, EC 4.2.1.170). Catalysed by 3-isopropylmalate/(R)-2-methylmalate dehydratase large subunit: leuC.

## Modules complete in this genome
Leucine biosynthesis, 2-oxoisovalerate => 2-oxoisocaproate (M00432)
Pyruvate oxidation, pyruvate => acetyl-CoA (M00307)
